Reactions with no subsystem in Pyrococcus furiosus (strain ATCC 43587 / DSM 3638 / JCM 8422 / Vc1)
Subsystem of Path2Models BMID000000141276, a genome-scale metabolic model of Pyrococcus furiosus (strain ATCC 43587 / DSM 3638 / JCM 8422 / Vc1). It holds 14 reactions and 24 genes.

1. O3-acetyl-L-serine:thiosulfate 2-amino-2-carboxyethyltransferase (reducing, L-cysteine-forming) (MNXR15807_i), EC 2.5.1.47, 2.5.1.49, 4.2.99.8
   H(+) + thioredoxin + trioxidosulfanidosulfate(1-) + O-acetyl-L-serine zwitterion <=> thioredoxin disulfide + acetate + L-cysteine zwitterion + HSO(3)(-)  (intracellular)
   Genes: PF_RS09385 [PF1858]

2. citrate oxaloacetate-lyase (forming acetate from the pro-S carboxymethyl group of citrate) (MNXR1171_i), EC 4.1.3.6
   citrate <=> acetate + oxaloacetate  (intracellular)
   Genes: gltA [PF0203]

3. R02508 (MNXR15065_i), EC 2.5.1.48
   H(+) + succinate(2-) + cystathionine <=> L-cysteine zwitterion + O-succinyl-L-homoserinate(1-)  (intracellular)
   Genes: PF_RS06330 [PF1266]

4. 2-Acetolactate pyruvate-lyase (carboxylating) (MNXR56370_i), EC 2.2.1.6
   pyruvate + 2-Hydroxyethyl-ThPP <=> H(+) + 2-acetyllactate + Thiamine diphosphate  (intracellular)
   Genes: ilvB [PF0935]

5. citrate hydroxymutase (MNXR30608_i), EC 4.2.1.3
   isocitrate(3-) <=> citrate  (intracellular)
   Genes: acnA [PF0201]

6. 2-oxoglutarate:[dihydrolipoyllysine-residue succinyltransferase]-lipoyllysine 2-oxidoreductase (decarboxylating, acceptor-succinylating) (MNXR48458_i), EC 1.2.4.2
   2 H(+) + 2-oxoglutarate + Enzyme N6-(lipoyl)lysine <=> CO(2) + [Dihydrolipoyllysine-residue succinyltransferase] S-succinyldihydrolipoyllysine  (intracellular)
   Genes: PF_RS03800 [PF0753] or PF_RS03805 [PF0754] or PF_RS08930 [PF1767] or PF_RS08935 [PF1768] or PF_RS08940 [PF1769] or PF_RS08945 [PF1770] or PF_RS08950 [PF1771] or PF_RS08955 [PF1772] or PF_RS08960 [PF1773]

7. pyruvate:NAD+ 2-oxidoreductase (CoA-acetylating) (MNXR4132_i), EC 1.2.1.-, 1.2.1.51, 1.2.4.1, 1.8.1.4, 2.3.1.12
   CoA + pyruvate + NAD(+) <=> NADH(2-) + CO(2) + acetyl-CoA(4-)  (intracellular)
   Genes: porB [PF0965] or porA [PF0966] or porD [PF0967]

8. 2-Oxoglutarate dehydrogenase complex (MNXR595_i), EC 1.2.1.52, 1.2.4.2, 1.8.1.4, 2.3.1.61
   CoA + 2-oxoglutarate + NAD(+) <=> NADH(2-) + CO(2) + succinyl-CoA(5-)  (intracellular)
   Genes: PF_RS03800 [PF0753] or PF_RS03805 [PF0754] or PF_RS08930 [PF1767] or PF_RS08935 [PF1768] or PF_RS08940 [PF1769] or PF_RS08945 [PF1770] or PF_RS08950 [PF1771] or PF_RS08955 [PF1772] or PF_RS08960 [PF1773]

9. R09094 (MNXR55423_i)
   H(+) + formate <=> CO(2) + H2  (intracellular)
   Genes: fdhF [PF1521]

10. RXN-13158.c (MNXR5662_i), EC 1.1.1.85
   NAD(+) + (2R,3S)-3-isopropylmalate(2-) <=> NADH(2-) + CO(2) + 4-methyl-2-oxopentanoate  (intracellular)
   Genes: PF_RS04720 [PF0940]

11. L-Histidinol:NAD+ oxidoreductase (MNXR2968_i), EC 1.1.1.23
   3 H(+) + 2 NADH(2-) + L-histidine zwitterion <=> L-histidinol(1+) + H2O + 2 NAD(+)  (intracellular)
   Genes: hisD [PF1659]

12. (R)-2-hydroxybutane-1,2,4-tricarboxylate hydro-lyase [(1R,2S)-1-hydroxybutane-1,2,4-tricarboxylate-forming] (MNXR8932_i), EC 4.2.1.114
   (1R,2S)-homoisocitrate <=> (2R)-homocitrate  (intracellular)
   Genes: PF_RS08480 [PF1679] or PF_RS08485 [PF1680]

13. 3-isopropylmalate dehydratase (MNXR6217_i), EC 4.2.1.33
   (2S)-2-isopropylmalate(2-) <=> (2R,3S)-3-isopropylmalate(2-)  (intracellular)
   Genes: leuC [PF0938] or leuD [PF0939]

14. BIOMASS_REACTION
   glycine + L-tyrosine zwitterion + L-aspartate(1-) + L-lysinium(1+) + L-threonine zwitterion + L-isoleucine zwitterion + L-leucine zwitterion + L-valine zwitterion + L-argininium(1+) + L-asparagine zwitterion + glutamate(1-) + L-glutamine zwitterion + L-proline + L-histidine zwitterion + L-alanine zwitterion + L-serine + L-cysteine zwitterion + L-methionine zwitterion + L-phenylalanine + L-tryptophan zwitterion + AMP + GMP(3-) + CMP + UMP(2-) + dAMP + dGMP(2-) + dCMP(2-) + dTMP + glycogen + ATP => ADP + phosphate + biomass  (biomass)